Pathway: Biosynthesis of cofactors - Alcanivorax sp. ALC70 (part 1 of 2)
KEGG pathway alca01240
Organism: Alcanivorax sp. ALC70 (Prokaryotes > Bacteria > other Gammaproteobacteria > Alcanivorax)
Derived from the reference map by orthology, which does not show that the pathway is active here.
Class: Pathway map

## Heme biosynthesis, plants and bacteria, glutamate => heme (module M00121, complete in this genome)
1. L-Glutamate => L-Glutamyl-tRNA(Glu). tRNA(Glu) + L-Glutamate + ATP <=> L-Glutamyl-tRNA(Glu) + Diphosphate + AMP (R05578, EC 6.1.1.17). Catalysed by glutamyl-tRNA synthetase: gltX (ASALC70_04261).
2. L-Glutamyl-tRNA(Glu) => (S)-4-Amino-5-oxopentanoate. L-Glutamyl-tRNA(Glu) + NADPH + H+ <=> (S)-4-Amino-5-oxopentanoate + tRNA(Glu) + NADP+ (R04109, EC 1.2.1.70). Catalysed by glutamyl-tRNA reductase: hemA (ASALC70_01270).
3. (S)-4-Amino-5-oxopentanoate => 5-Aminolevulinate. 5-Aminolevulinate <=> (S)-4-Amino-5-oxopentanoate (R02272, EC 5.4.3.8). Catalysed by glutamate-1-semialdehyde 2,1-aminomutase: hemL (ASALC70_01542).
4. 5-Aminolevulinate => Porphobilinogen. 2 5-Aminolevulinate <=> Porphobilinogen + 2 H2O (R00036, EC 4.2.1.24). Catalysed by porphobilinogen synthase: hemB (ASALC70_02752).
5. Porphobilinogen => Hydroxymethylbilane. 4 Porphobilinogen + H2O <=> Hydroxymethylbilane + 4 Ammonia (R00084, EC 2.5.1.61). Catalysed by hydroxymethylbilane synthase: hemC (ASALC70_02783).
6. Hydroxymethylbilane => Uroporphyrinogen III. Hydroxymethylbilane <=> Uroporphyrinogen III + H2O (R03165, EC 4.2.1.75). Catalysed by uroporphyrinogen-III synthase: hemD (ASALC70_02784).
7. Uroporphyrinogen III => Coproporphyrinogen III. Uroporphyrinogen III <=> Coproporphyrinogen III + 4 CO2 (R03197, EC 4.1.1.37). Catalysed by uroporphyrinogen decarboxylase: hemE_1 (ASALC70_01682).
8. Coproporphyrinogen III => Protoporphyrinogen IX. Coproporphyrinogen III + Oxygen <=> Protoporphyrinogen IX + 2 CO2 + 2 H2O (R03220, EC 1.3.3.3). Catalysed by coproporphyrinogen III oxidase: hemF (ASALC70_02235). Alternatively: Coproporphyrinogen III + 2 S-Adenosyl-L-methionine <=> Protoporphyrinogen IX + 2 CO2 + 2 L-Methionine + 2 5'-Deoxyadenosine (R06895, EC 1.3.98.3). Catalysed by oxygen-independent coproporphyrinogen III oxidase: hemN_5 (ASALC70_03177).
9. Protoporphyrinogen IX => Protoporphyrin. Protoporphyrinogen IX + 3 Acceptor <=> Protoporphyrin + 3 Reduced acceptor (R12605, EC 1.3.99.-). Catalysed by protoporphyrinogen IX oxidase: ASALC70_01538.
10. Protoporphyrin => Heme. Protoporphyrin + Fe2+ <=> Heme + 2 H+ (R00310, EC 4.98.1.1). Catalysed by protoporphyrin/coproporphyrin ferrochelatase: hemH (ASALC70_03853).

## Pimeloyl-ACP biosynthesis, BioC-BioH pathway, malonyl-ACP => pimeloyl-ACP (module M00572, complete in this genome)
1. Malonyl-[acyl-carrier protein] => Malonyl-[acp] methyl ester. S-Adenosyl-L-methionine + Malonyl-[acyl-carrier protein] <=> S-Adenosyl-L-homocysteine + Malonyl-[acp] methyl ester (R09543, EC 2.1.1.197). Catalysed by malonyl-CoA O-methyltransferase: bioC (ASALC70_01669).
2. Malonyl-[acp] methyl ester => 3-Ketoglutaryl-[acp] methyl ester. Malonyl-[acp] methyl ester + Malonyl-[acyl-carrier protein] <=> 3-Ketoglutaryl-[acp] methyl ester + CO2 + Acyl-carrier protein (R10115, EC 2.3.1.179, 2.3.1.41). Catalysed by 3-oxoacyl-[acyl-carrier-protein] synthase I: fabB (ASALC70_03846); 3-oxoacyl-[acyl-carrier-protein] synthase II: fabF_1 (ASALC70_00348).
3. 3-Ketoglutaryl-[acp] methyl ester => 3-Hydroxyglutaryl-[acp] methyl ester. 3-Ketoglutaryl-[acp] methyl ester + NADPH + H+ <=> 3-Hydroxyglutaryl-[acp] methyl ester + NADP+ (R10116, EC 1.1.1.100). Catalysed by 3-oxoacyl-[acyl-carrier protein] reductase: fabG_1 (ASALC70_00351), fabG1 (ASALC70_01102), fabG_2 (ASALC70_01329), fabG_9 (ASALC70_03559), fabG_10 (ASALC70_03709).
4. 3-Hydroxyglutaryl-[acp] methyl ester => Enoylglutaryl-[acp] methyl ester. 3-Hydroxyglutaryl-[acp] methyl ester <=> Enoylglutaryl-[acp] methyl ester + H2O (R10117, EC 4.2.1.59). Catalysed by 3-hydroxyacyl-[acyl-carrier-protein] dehydratase: fabZ (ASALC70_00490).
5. Enoylglutaryl-[acp] methyl ester => Glutaryl-[acp] methyl ester. Enoylglutaryl-[acp] methyl ester + NADPH + H+ <=> Glutaryl-[acp] methyl ester + NADP+ (R10118, EC 1.3.1.10). Catalysed by enoyl-[acyl-carrier protein] reductase I: fabI_1 (ASALC70_00211), fabI_2 (ASALC70_00212).
6. Glutaryl-[acp] methyl ester => 3-Ketopimeloyl-[acp] methyl ester. Glutaryl-[acp] methyl ester + Malonyl-[acyl-carrier protein] <=> 3-Ketopimeloyl-[acp] methyl ester + CO2 + Acyl-carrier protein (R10119, EC 2.3.1.179, 2.3.1.41). Catalysed by 3-oxoacyl-[acyl-carrier-protein] synthase I: fabB; 3-oxoacyl-[acyl-carrier-protein] synthase II: fabF_1.
7. 3-Ketopimeloyl-[acp] methyl ester => 3-Hydroxypimeloyl-[acp] methyl ester. 3-Ketopimeloyl-[acp] methyl ester + NADPH + H+ <=> 3-Hydroxypimeloyl-[acp] methyl ester + NADP+ (R10120, EC 1.1.1.100). Catalysed by 3-oxoacyl-[acyl-carrier protein] reductase: fabG_1, fabG1, fabG_2, fabG_9, fabG_10.
8. 3-Hydroxypimeloyl-[acp] methyl ester => Enoylpimeloyl-[acp] methyl ester. 3-Hydroxypimeloyl-[acp] methyl ester <=> Enoylpimeloyl-[acp] methyl ester + H2O (R10121, EC 4.2.1.59). Catalysed by 3-hydroxyacyl-[acyl-carrier-protein] dehydratase: fabZ.
9. Enoylpimeloyl-[acp] methyl ester => Pimeloyl-[acyl-carrier protein] methyl ester. Enoylpimeloyl-[acp] methyl ester + NADPH + H+ <=> Pimeloyl-[acyl-carrier protein] methyl ester + NADP+ (R10122, EC 1.3.1.10). Catalysed by enoyl-[acyl-carrier protein] reductase I: fabI_1, fabI_2.
10. Pimeloyl-[acyl-carrier protein] methyl ester => Pimeloyl-[acyl-carrier protein]. Pimeloyl-[acyl-carrier protein] methyl ester + H2O <=> Pimeloyl-[acyl-carrier protein] + Methanol (R09725, EC 3.1.1.85). Catalysed by pimeloyl-[acyl-carrier protein] methyl ester esterase: bioH (ASALC70_01670).

## Riboflavin biosynthesis, plants and bacteria, GTP => riboflavin/FMN/FAD (module M00125, complete in this genome)
1. GTP => 2,5-Diamino-6-(5-phospho-D-ribosylamino)pyrimidin-4(3H)-one. GTP + 4 H2O <=> Formate + 2,5-Diamino-6-(5-phospho-D-ribosylamino)pyrimidin-4(3H)-one + 2 Orthophosphate (R00425, EC 3.5.4.25). Catalysed by 3,4-dihydroxy 2-butanone 4-phosphate synthase / GTP cyclohydrolase II: ribBA (ASALC70_03097).
2. 2,5-Diamino-6-(5-phospho-D-ribosylamino)pyrimidin-4(3H)-one => 5-Amino-6-(5'-phosphoribosylamino)uracil. 2,5-Diamino-6-(5-phospho-D-ribosylamino)pyrimidin-4(3H)-one + H2O <=> 5-Amino-6-(5'-phosphoribosylamino)uracil + Ammonia (R03459, EC 3.5.4.26). Catalysed by diaminohydroxyphosphoribosylaminopyrimidine deaminase / 5-amino-6-(5-phosphoribosylamino)uracil reductase: ribD (ASALC70_02987).
3. 5-Amino-6-(5'-phosphoribosylamino)uracil => 5-Amino-6-(5'-phospho-D-ribitylamino)uracil. 5-Amino-6-(5'-phospho-D-ribitylamino)uracil + NADP+ <=> 5-Amino-6-(5'-phosphoribosylamino)uracil + NADPH + H+ (R03458, EC 1.1.1.193). Catalysed by diaminohydroxyphosphoribosylaminopyrimidine deaminase / 5-amino-6-(5-phosphoribosylamino)uracil reductase: ribD.
4. 5-Amino-6-(5'-phospho-D-ribitylamino)uracil => 5-Amino-6-(1-D-ribitylamino)uracil. 5-Amino-6-(5'-phospho-D-ribitylamino)uracil + H2O <=> 5-Amino-6-(1-D-ribitylamino)uracil + Orthophosphate (R07280, EC 3.1.3.104). Catalysed by FMN hydrolase / 5-amino-6-(5-phospho-D-ribitylamino)uracil phosphatase: yigB (ASALC70_02838).
5. New starting compound: D-Ribulose 5-phosphate => L-3,4-Dihydroxybutan-2-one 4-phosphate. D-Ribulose 5-phosphate <=> L-3,4-Dihydroxybutan-2-one 4-phosphate + Formate (R07281, EC 4.1.99.12). Catalysed by 3,4-dihydroxy 2-butanone 4-phosphate synthase / GTP cyclohydrolase II: ribBA.
6. 5-Amino-6-(1-D-ribitylamino)uracil + L-3,4-Dihydroxybutan-2-one 4-phosphate => 6,7-Dimethyl-8-(D-ribityl)lumazine. 5-Amino-6-(1-D-ribitylamino)uracil + L-3,4-Dihydroxybutan-2-one 4-phosphate <=> 6,7-Dimethyl-8-(D-ribityl)lumazine + 2 H2O + Orthophosphate (R04457, EC 2.5.1.78). Catalysed by 6,7-dimethyl-8-ribityllumazine synthase: ribH (ASALC70_03098).
7. 6,7-Dimethyl-8-(D-ribityl)lumazine => Riboflavin. 2 6,7-Dimethyl-8-(D-ribityl)lumazine <=> Riboflavin + 5-Amino-6-(1-D-ribitylamino)uracil (R00066, EC 2.5.1.9). Catalysed by riboflavin synthase: ribE (ASALC70_03095).
8. Riboflavin => FMN. ATP + Riboflavin <=> ADP + FMN (R00549, EC 2.7.1.26). Catalysed by riboflavin kinase / FMN adenylyltransferase: ribF (ASALC70_01411).
9. FMN => FAD. ATP + FMN <=> Diphosphate + FAD (R00161, EC 2.7.7.2). Catalysed by riboflavin kinase / FMN adenylyltransferase: ribF.

## Ubiquinone biosynthesis, prokaryotes, chorismate (+ polyprenyl-PP) => ubiquinol (module M00117, complete in this genome)
1. Chorismate <=> 4-Hydroxybenzoate. 4-Hydroxybenzoate + Pyruvate <=> Chorismate (R01302, EC 4.1.3.40). Catalysed by chorismate lyase: ubiC (ASALC70_02478).
2. 4-Hydroxybenzoate + all-trans-Polyprenyl diphosphate => 4-Hydroxy-3-polyprenylbenzoate. all-trans-Polyprenyl diphosphate + 4-Hydroxybenzoate <=> 4-Hydroxy-3-polyprenylbenzoate + Diphosphate (R05000, EC 2.5.1.39). Catalysed by 4-hydroxybenzoate polyprenyltransferase: ubiA (ASALC70_02477).
3. 4-Hydroxy-3-polyprenylbenzoate => 2-Polyprenylphenol. 2-Polyprenylphenol + CO2 <=> 4-Hydroxy-3-polyprenylbenzoate (R04985, EC 4.1.1.98). Catalysed by 4-hydroxy-3-polyprenylbenzoate decarboxylase: ubiD_1 (ASALC70_02734); flavin prenyltransferase: ubiX (ASALC70_03323), bsdB (ASALC70_04213).
4. 2-Polyprenylphenol => 2-Polyprenyl-6-hydroxyphenol. 2-Polyprenylphenol + NADPH + H+ + Oxygen <=> 2-Polyprenyl-6-hydroxyphenol + NADP+ + H2O (R08768, EC 1.14.13.240). Catalysed by 2-polyprenylphenol 6-hydroxylase: ubiI_2 (ASALC70_02076).
5. 2-Polyprenyl-6-hydroxyphenol => 2-Polyprenyl-6-methoxyphenol. 2-Polyprenyl-6-hydroxyphenol + S-Adenosyl-L-methionine <=> 2-Polyprenyl-6-methoxyphenol + S-Adenosyl-L-homocysteine (R08769, EC 2.1.1.222). Catalysed by 2-polyprenyl-6-hydroxyphenyl methylase / 3-demethylubiquinone-9 3-methyltransferase: ubiG (ASALC70_04147).
6. 2-Polyprenyl-6-methoxyphenol => 2-Methoxy-6-all-trans-polyprenyl-1,4-benzoquinol. 2-Polyprenyl-6-methoxyphenol + Oxygen <=> 2-Methoxy-6-all-trans-polyprenyl-1,4-benzoquinol + H2O (R12658, EC 1.14.13.-). Catalysed by 2-octaprenyl-6-methoxyphenol hydroxylase: ubiH (ASALC70_02077).
7. 2-Methoxy-6-all-trans-polyprenyl-1,4-benzoquinol => 5-Methoxy-2-methyl-3-(all-trans-polyprenyl)benzene-1,4-diol. S-Adenosyl-L-methionine + 2-Methoxy-6-all-trans-polyprenyl-1,4-benzoquinol <=> S-Adenosyl-L-homocysteine + 5-Methoxy-2-methyl-3-(all-trans-polyprenyl)benzene-1,4-diol (R09737, EC 2.1.1.201). Catalysed by demethylmenaquinone methyltransferase / 2-methoxy-6-polyprenyl-1,4-benzoquinol methylase: ubiE (ASALC70_01716).
8. 5-Methoxy-2-methyl-3-(all-trans-polyprenyl)benzene-1,4-diol => 3-Demethylubiquinol. 5-Methoxy-2-methyl-3-(all-trans-polyprenyl)benzene-1,4-diol + Reduced acceptor + Oxygen <=> 3-Demethylubiquinol + Acceptor + H2O (R12067, EC 1.14.99.60). Catalysed by 3-demethoxyubiquinol 3-hydroxylase: coq7 (ASALC70_03266).
9. 3-Demethylubiquinol => Ubiquinol. S-Adenosyl-L-methionine + 3-Demethylubiquinol <=> S-Adenosyl-L-homocysteine + Ubiquinol (R12657, EC 2.1.1.64). Catalysed by 2-polyprenyl-6-hydroxyphenyl methylase / 3-demethylubiquinone-9 3-methyltransferase: ubiG.

## Tetrahydrofolate biosynthesis, GTP => THF (module M00126, complete in this genome)
1. GTP => Formamidopyrimidine nucleoside triphosphate. GTP + H2O <=> Formamidopyrimidine nucleoside triphosphate (R00428, EC 3.5.4.16). Catalysed by GTP cyclohydrolase IB: folE2 (ASALC70_03126).
2. Formamidopyrimidine nucleoside triphosphate => 2,5-Diaminopyrimidine nucleoside triphosphate. Formamidopyrimidine nucleoside triphosphate + H2O <=> 2,5-Diaminopyrimidine nucleoside triphosphate + Formate (R05046, EC 3.5.4.16). Catalysed by GTP cyclohydrolase IB: folE2.
3. 2,5-Diaminopyrimidine nucleoside triphosphate <=> 2,5-Diamino-6-(5'-triphosphoryl-3',4'-trihydroxy-2'-oxopentyl)-amino-4-oxopyrimidine (R05048, EC 3.5.4.16). Catalysed by GTP cyclohydrolase IB: folE2.
4. 2,5-Diamino-6-(5'-triphosphoryl-3',4'-trihydroxy-2'-oxopentyl)-amino-4-oxopyrimidine => 7,8-Dihydroneopterin 3'-triphosphate. 7,8-Dihydroneopterin 3'-triphosphate + H2O <=> 2,5-Diamino-6-(5'-triphosphoryl-3',4'-trihydroxy-2'-oxopentyl)-amino-4-oxopyrimidine (R04639, EC 3.5.4.16). Catalysed by GTP cyclohydrolase IB: folE2.
5. 7,8-Dihydroneopterin 3'-triphosphate => Dihydroneopterin phosphate. Reaction R04638. No gene is listed for this step.
6. Dihydroneopterin phosphate => 7,8-Dihydroneopterin. Reaction R04621. No gene is listed for this step.
  Alternative to steps 5-6: 7,8-Dihydroneopterin 3'-triphosphate => 7,8-Dihydroneopterin. 7,8-Dihydroneopterin 3'-triphosphate + 3 H2O <=> 7,8-Dihydroneopterin + 3 Orthophosphate (R04620, EC 3.1.3.1). Catalysed by alkaline phosphatase D: pld_1 (ASALC70_00920), pld_3 (ASALC70_02948), phoD_2 (ASALC70_04180).
7. 7,8-Dihydroneopterin => 6-(Hydroxymethyl)-7,8-dihydropterin. 7,8-Dihydroneopterin <=> Glycolaldehyde + 6-(Hydroxymethyl)-7,8-dihydropterin (R03504, EC 4.1.2.25). Catalysed by 7,8-dihydroneopterin aldolase/epimerase/oxygenase: folB (ASALC70_03214).
8. 6-(Hydroxymethyl)-7,8-dihydropterin => 6-Hydroxymethyl-7,8-dihydropterin diphosphate. ATP + 6-(Hydroxymethyl)-7,8-dihydropterin <=> AMP + 6-Hydroxymethyl-7,8-dihydropterin diphosphate (R03503, EC 2.7.6.3). Catalysed by 2-amino-4-hydroxy-6-hydroxymethyldihydropteridine diphosphokinase: folK (ASALC70_01563), sulD (ASALC70_03215).
9. From the product of step 7: 6-(Hydroxymethyl)-7,8-dihydropterin => Dihydropteroate. 6-(Hydroxymethyl)-7,8-dihydropterin + 4-Aminobenzoate <=> Dihydropteroate + H2O (R03066, EC 2.5.1.15). Catalysed by dihydropteroate synthase: folP (ASALC70_01584).
10. From the product of step 8: 6-Hydroxymethyl-7,8-dihydropterin diphosphate => Dihydropteroate. 6-Hydroxymethyl-7,8-dihydropterin diphosphate + 4-Aminobenzoate <=> Diphosphate + Dihydropteroate (R03067, EC 2.5.1.15). Catalysed by dihydropteroate synthase: folP.
11. Dihydropteroate => Dihydrofolate. ATP + Dihydropteroate + L-Glutamate <=> ADP + Orthophosphate + Dihydrofolate (R02237, EC 6.3.2.12, 6.3.2.17). Catalysed by dihydrofolate synthase / folylpolyglutamate synthase: folC (ASALC70_04326).
12. Dihydrofolate <=> Tetrahydrofolate. Tetrahydrofolate + NAD+ <=> Dihydrofolate + NADH + H+ (R00936, EC 1.5.1.3). Catalysed by dihydrofolate reductase: dhfrIII (ASALC70_02829). Alternatively: Tetrahydrofolate + NADP+ <=> Dihydrofolate + NADPH + H+ (R00939, EC 1.5.1.3). Catalysed by dihydrofolate reductase: dhfrIII.

## Pyrimidine ribonucleotide biosynthesis, UMP => UDP/UTP,CDP/CTP (module M00052, complete in this genome)
1. UMP <=> UDP. ATP + UMP <=> ADP + UDP (R00158, EC 2.7.4.22). Catalysed by uridylate kinase: pyrH (ASALC70_00500).
2. UDP <=> UTP. ATP + UDP <=> ADP + UTP (R00156, EC 2.7.4.6). Catalysed by nucleoside-diphosphate kinase: ndk (ASALC70_03470).
3. UTP => CTP. ATP + UTP + Ammonia <=> ADP + Orthophosphate + CTP (R00571, EC 6.3.4.2). Catalysed by CTP synthase: pyrG (ASALC70_00479). Alternatively: ATP + UTP + L-Glutamine + H2O <=> ADP + Orthophosphate + CTP + L-Glutamate (R00573, EC 6.3.4.2). Catalysed by CTP synthase: pyrG.
4. CTP <=> CDP. ATP + CDP <=> ADP + CTP (R00570, EC 2.7.4.6). Catalysed by nucleoside-diphosphate kinase: ndk.

## NAD biosynthesis, aspartate => quinolinate => NAD (module M00115, complete in this genome)
1. L-Aspartate => Iminoaspartate. L-Aspartate + Oxygen <=> Iminoaspartate + Hydrogen peroxide (R00481, EC 1.4.3.16). Catalysed by L-aspartate oxidase: nadB (ASALC70_03810).
2. Iminoaspartate => Quinolinate. Quinolinate + 2 H2O + Orthophosphate <=> Iminoaspartate + Glycerone phosphate (R04292, EC 2.5.1.72). Catalysed by quinolinate synthase: nadA (ASALC70_00841).
3. Quinolinate => Nicotinate D-ribonucleotide. Nicotinate D-ribonucleotide + Diphosphate + CO2 <=> Quinolinate + 5-Phospho-alpha-D-ribose 1-diphosphate (R03348, EC 2.4.2.19). Catalysed by nicotinate-nucleotide pyrophosphorylase (carboxylating): nadC_1 (ASALC70_01119).
4. Nicotinate D-ribonucleotide => Deamino-NAD+. ATP + Nicotinate D-ribonucleotide <=> Diphosphate + Deamino-NAD+ (R03005, EC 2.7.7.18). Catalysed by nicotinate-nucleotide adenylyltransferase: nadD (ASALC70_03362).
5. Deamino-NAD+ => NAD+. ATP + Deamino-NAD+ + L-Glutamine + H2O <=> AMP + Diphosphate + NAD+ + L-Glutamate (R00257, EC 6.3.5.1). Catalysed by NAD+ synthase (glutamine-hydrolysing): nadE (ASALC70_01391).

## Pantothenate biosynthesis, valine/L-aspartate => pantothenate (module M00119, complete in this genome)
1. L-Valine <=> 3-Methyl-2-oxobutanoic acid. L-Valine + 2-Oxoglutarate <=> 3-Methyl-2-oxobutanoic acid + L-Glutamate (R01214, EC 2.6.1.42). Catalysed by branched-chain amino acid aminotransferase: ilvE_1 (ASALC70_02803).
2. 3-Methyl-2-oxobutanoic acid => 2-Dehydropantoate. 5,10-Methylenetetrahydrofolate + 3-Methyl-2-oxobutanoic acid + H2O <=> Tetrahydrofolate + 2-Dehydropantoate (R01226, EC 2.1.2.11). Catalysed by 3-methyl-2-oxobutanoate hydroxymethyltransferase: panB_1 (ASALC70_00882), panB_2 (ASALC70_01565).
3. 2-Dehydropantoate => (R)-Pantoate. (R)-Pantoate + NADP+ <=> 2-Dehydropantoate + NADPH + H+ (R02472, EC 1.1.1.169). Catalysed by 2-dehydropantoate 2-reductase: panE_1 (ASALC70_01106), panE_2 (ASALC70_03986).
4. New starting compound: L-Aspartate => beta-Alanine. L-Aspartate <=> beta-Alanine + CO2 (R00489, EC 4.1.1.11). Catalysed by aspartate 1-decarboxylase: panD (ASALC70_01567).
5. (R)-Pantoate + beta-Alanine => Pantothenate. ATP + (R)-Pantoate + beta-Alanine <=> AMP + Diphosphate + Pantothenate (R02473, EC 6.3.2.1). Catalysed by pantoate--beta-alanine ligase: panC (ASALC70_01566).

## Biotin biosynthesis, pimeloyl-ACP/CoA => biotin (module M00123, complete in this genome)
1. Pimeloyl-[acyl-carrier protein] => 8-Amino-7-oxononanoate. Pimeloyl-[acyl-carrier protein] + L-Alanine <=> 8-Amino-7-oxononanoate + Acyl-carrier protein + CO2 (R10124, EC 2.3.1.47). Catalysed by 8-amino-7-oxononanoate synthase: bioF (ASALC70_01671).
2. New starting compound: Pimeloyl-CoA => 8-Amino-7-oxononanoate. Pimeloyl-CoA + L-Alanine <=> 8-Amino-7-oxononanoate + CoA + CO2 (R03210, EC 2.3.1.47). Catalysed by 8-amino-7-oxononanoate synthase: bioF.
3. 8-Amino-7-oxononanoate => 7,8-Diaminononanoate. S-Adenosyl-L-methionine + 8-Amino-7-oxononanoate <=> S-Adenosyl-4-methylthio-2-oxobutanoate + 7,8-Diaminononanoate (R03231, EC 2.6.1.62). Catalysed by adenosylmethionine---8-amino-7-oxononanoate aminotransferase: bioA (ASALC70_00108).
4. 7,8-Diaminononanoate => Dethiobiotin. ATP + 7,8-Diaminononanoate + CO2 <=> ADP + Orthophosphate + Dethiobiotin (R03182, EC 6.3.3.3). Catalysed by dethiobiotin synthetase: bioD1 (ASALC70_01668).
5. Dethiobiotin => Biotin. Dethiobiotin + Sulfur donor + 2 S-Adenosyl-L-methionine + 2 e- + 2 H+ <=> Biotin + 2 L-Methionine + 2 5'-Deoxyadenosine (R01078, EC 2.8.1.6). Catalysed by biotin synthase: bioB (ASALC70_01672).

## Molybdenum cofactor biosynthesis, GTP => molybdenum cofactor (module M00880, complete in this genome)
1. GTP => (8S)-3',8-Cyclo-7,8-dihydroguanosine 5'-triphosphate. GTP + S-Adenosyl-L-methionine + Reduced acceptor <=> (8S)-3',8-Cyclo-7,8-dihydroguanosine 5'-triphosphate + 5'-Deoxyadenosine + L-Methionine + Acceptor (R09394, EC 4.1.99.22). Catalysed by GTP 3',8-cyclase: moaA (ASALC70_02670).
2. (8S)-3',8-Cyclo-7,8-dihydroguanosine 5'-triphosphate => Precursor Z. (8S)-3',8-Cyclo-7,8-dihydroguanosine 5'-triphosphate + H2O <=> Precursor Z + Diphosphate (R11372, EC 4.6.1.17). Catalysed by cyclic pyranopterin monophosphate synthase: moaC (ASALC70_04435).
3. Precursor Z => Molybdopterin. Precursor Z + 2 Thiocarboxy-[sulfur-carrier protein] <=> Molybdopterin + 2 Sulfur-carrier protein (R09395, EC 2.8.1.12). Catalysed by molybdopterin synthase catalytic subunit: moaE (ASALC70_04437).
4. Molybdopterin => Adenylated molybdopterin. ATP + Molybdopterin <=> Diphosphate + Adenylated molybdopterin (R09726, EC 2.7.7.75). Catalysed by molybdopterin adenylyltransferase: moaB (ASALC70_02661).
5. Adenylated molybdopterin => Molybdoenzyme molybdenum cofactor. Adenylated molybdopterin + Molybdate <=> Molybdoenzyme molybdenum cofactor + AMP + H2O (R09735, EC 2.10.1.1). Catalysed by molybdopterin molybdotransferase: moeA (ASALC70_02662).

## Adenine ribonucleotide biosynthesis, IMP => ADP,ATP (module M00049, complete in this genome)
1. IMP => N6-(1,2-Dicarboxyethyl)-AMP. GTP + IMP + L-Aspartate <=> GDP + Orthophosphate + N6-(1,2-Dicarboxyethyl)-AMP (R01135, EC 6.3.4.4). Catalysed by adenylosuccinate synthase: purA (ASALC70_02942).
